One subsystem of Path2Models BMID000000141684, a genome-scale metabolic model of Agrobacterium vitis (strain S4 / ATCC BAA-846): 3 reactions and 9 genes.
The model assigns no subsystems; reactions are grouped by the KEGG pathway of their KEGG reaction, so a group may be only a fragment of its pathway. Arrows are two-way because the pipeline did not curate directions.

1. D-alanine:D-alanine ligase (ADP-forming), EC 6.3.2.4
   H(+) + D-alanyl-D-alanine + ADP + phosphate ⇌ 2 D-alanine zwitterion + ATP  (intracellular)
   Genes: Avi_2887 or MetaCyc_GH2Y_2171_MONOMER
   KEGG R01150

2. D-Alanine:2-oxoglutarate aminotransferase, EC 2.6.1.21
   pyruvate + D-glutamate ⇌ D-alanine zwitterion + 2-oxoglutarate  (intracellular)
   Genes: Avi_5914 or MetaCyc_GH2Y_4062_MONOMER
   KEGG R01148

3. alanine racemase, EC 5.1.1.1
   D-alanine zwitterion ⇌ L-alanine zwitterion  (intracellular)
   Genes: Avi_1508 or Avi_6080 or MetaCyc_GH2Y_5026_MONOMER or MetaCyc_GH2Y_4216_MONOMER or MetaCyc_GH2Y_1142_MONOMER
   KEGG R00401

Subsystem: D-Alanine metabolism